Gut microbiome atlas model msp_0426: Selenocompound metabolism
Organism: Dialister sp. CAG:486 (metagenomic species pangenome msp_0426)
6 reactions.
The model file names no subsystems; reactions are grouped by the subsystem or pathway that their identifiers have in BiGG, VMH, KEGG or MetaCyc, so a group may be only a fragment of its pathway.

1. Selenomethionine methanethiol-lyase (deaminating), EC 4.4.1.11
   H2O + Selenomethionine <=> NH3 + 2-Oxobutyrate + Methaneselenol  (cytosol)

2. O-Succinyl-L-homoserine succinate-lyase (adding cysteine), EC 2.5.1.48
   Selenocysteine + O-Succinylhomoserine <=> Succinate + H+ + Selenocystathionine  (cytosol)

3. Selenocystathionine L-homocysteine-lyase (deaminating), EC 4.4.1.8
   H2O + Selenocystathionine => NH3 + Pyruvate + Selenohomocysteine  (cytosol)

4. O-Phosphorylhomoserine succinate-lyase (adding cysteine), EC 2.5.1.48
   Selenocysteine + O-Phosphorylhomoserine <=> Phosphate + H+ + Selenocystathionine  (cytosol)

5. selenocysteine synthase, EC 2.9.1.1
   2 H+ + Selenophosphate + L-Seryl-tRNA(Sec) <=> Phosphate + L-Selenocysteinyl-tRNA(Sec)  (cytosol)

6. Hydrogen selenide:NADP+ oxidoreductase, EC 1.8.1.-
   3 NADPH + 3 H+ + Selenite => 3 H2O + 3 NADP + Selenide  (cytosol)